Cardiolipin Biosynthesis CL(13:0/13:0/15:0/a-25:0) (PW226785)

Organism: Homo sapiens
Category: Metabolic

Summary:
Cardiolipin (CL) is an important component of the inner mitochondrial membrane where it constitutes about 20% of the total lipid composition. It is essential for the optimal function of numerous enzymes that are involved in mitochondrial energy metabolism (Wikipedia). Cardiolipin biosynthesis occurs mainly in the mitochondria, but there also exists an alternative synthesis route for CDP-diacylglycerol that takes place in the endoplasmic reticulum. This second route may supplement this pathway. All membrane-localized enzymes are coloured dark green in the image. First, dihydroxyacetone phosphate (or glycerone phosphate) from glycolysis is used by the cytosolic enzyme glycerol-3-phosphate dehydrogenase [NAD(+)] to synthesize sn-glycerol 3-phosphate. Second, the mitochondrial outer membrane enzyme glycerol-3-phosphate acyltransferase esterifies an acyl-group to the sn-1 position of sn-glycerol 3-phosphate to form 1-acyl-sn-glycerol 3-phosphate (lysophosphatidic acid or LPA). Third, the enzyme 1-acyl-sn-glycerol-3-phosphate acyltransferase converts LPA into phosphatidic acid (PA or 1,2-diacyl-sn-glycerol 3-phosphate) by esterifying an acyl-group to the sn-2 position of the glycerol backbone. PA is then transferred to the inner mitochondrial membrane to continue cardiolipin synthesis. Fourth, magnesium-dependent phosphatidate cytidylyltransferase catalyzes the conversion of PA into CDP-diacylglycerol. Fifth, CDP-diacylglycerol--glycerol-3-phosphate 3-phosphatidyltransferase synthesizes phosphatidylglycerophosphate (PGP). Sixth, phosphatidylglycerophosphatase and protein-tyrosine phosphatase dephosphorylates PGP to form phosphatidylglycerol (PG). Last, cardiolipin synthase catalyzes the synthesis of cardiolipin by transferring a phosphatidyl group from a second CDP-diacylglycerol to PG. It requires a divalent metal cation cofactor.

References:
PMID 16678169, PMID 21173190, PMID 22409430, PMID 18238778, PMID 16460752